One subsystem of EMBL GEMs Gemmatimonas aurantiaca T 27, a genome-scale metabolic model of Gemmatimonas aurantiaca T 27: 5 reactions and 2 genes.
The model file names no subsystems; reactions are grouped by the subsystem or pathway that their identifiers have in BiGG, VMH, KEGG or MetaCyc, so a group may be only a fragment of its pathway.

- Reduced FMN + O2 + Taurine → Aminoacetaldehyde + FMN + H+ + H2O + Sulfite in the cytosol. FMNH2 dependent monooxygenase, encoded by WP_015894366.1.
- Aminoacetaldehyde + H2O + Nicotinamide adenine dinucleotide → Glycine + 2 H+ + Nicotinamide adenine dinucleotide - reduced in the cytosol. Aminoacetaldehyde oxidation, encoded by WP_015894818.1.
- 8 H+ + Sulfite + 3 Ferredoxin (reduced form 4:2) → 3 H2O + Hydrogen sulfide + 3 Ferredoxin (oxidized form 4:2) in the cytosol. Sulfite reductase (ferredoxin dependent), no gene assigned.
- 3 H2O + 3 Nicotinamide adenine dinucleotide phosphate + Methanethiol ⇌ 4 H+ + Methanesulfonate + 3 Nicotinamide adenine dinucleotide phosphate - reduced in the cytosol. Metanesulfonate reductase  NADPH2 (EC 1.8.2.2), no gene assigned.
- 3 Menaquinol 8 [cytosol] + 2 H+ [periplasm] + Sulfite [periplasm] → 3 Menaquinone 8 [cytosol] + 3 H2O [periplasm] + Hydrogen sulfide [periplasm]. Sulfite reductase (menaquinol) periplasmic, no gene assigned.

Subsystem: Sulfur metabolism